Arginine and proline metabolism in Salmonella enterica subsp enterica serovar Dublin str SL1438
Subsystem of AGORA2 Salmonella enterica subsp enterica serovar Dublin str SL1438, a genome-scale metabolic model of Salmonella enterica subsp enterica serovar Dublin str SL1438, version 2.01. It holds 46 reactions and 70 genes.

reaction | equation | compartment | EC | gene rule | PMID
1P4H2CBXLAH: 1-Pyrroline-4-hydroxy-2-carboxylate aminohydrolase (decyclizing) | 1-Pyrroline-4-hydroxy-2-carboxylate + H2O + H+ <-> 2,5-Dioxopentanoate + Ammonium | cytosol | 3.5.4.22 | SEEDSL_RS39580 | -
5DOAN: 5-deoxyadenosine nuclosidase | 5-Deoxyadenosine + H2O -> 5-deoxyribose + Adenine | cytosol | - | - | -
ACOTA: acetylornithine transaminase | N(2)-acetyl-L-ornithine + 2-Oxoglutarate <-> 2-acetamido-5-oxopentanoate + L-glutamate | cytosol | 2.6.1.11 | 687915.3.995_7.peg | -
GLU5K: glutamate 5-kinase | ATP + L-glutamate -> ADP + L-Glutamate 5-phosphate | cytosol | 2.7.2.11 | 687915.3.2988.peg | -
G5SDr: Glutamate-5-semialdehyde dehydrogenase, reversible | L-Glutamate 5-phosphate + H+ + NADPH <-> L-Glutamate 5-semialdehyde + NADP+ + phosphate | cytosol | 1.2.1.41 | 687915.3.2989.peg | -
ORNTAC: ornithine transacetylase | N(2)-acetyl-L-ornithine + L-glutamate <-> N-acetyl-L-glutamate(2-) + Ornithine | cytosol | 2.3.1.35 | 687915.3.996.peg | -
ACGK: acetylglutamate kinase | N-acetyl-L-glutamate(2-) + ATP -> N-acetyl-L-gamma-glutamyl phosphate(3-) + ADP | cytosol | 2.7.2.8 | (SEEDSL_RS30125 or WP_001068659.1) or (WP_001068659.1 or SEEDSL_RS30125) | -
ARGAMDTR: L-Arginine:glycine amidinotransferase | 4-Aminobutanoate + L-arginine <-> 4-Guanidinobutanoate + Ornithine | cytosol | - | WP_000130175.1 or SEEDSL_RS30185 or SEEDSL_RS25955 or SEEDSL_RS44325 | -
4GBTAH: 4-Guanidinobutanoate amidinohydrolase | 4-Guanidinobutanoate + H2O <-> 4-Aminobutanoate + Urea | cytosol | - | SEEDSL_RS31485 or WP_001180689.1 | -
ADMDC: Adenosylmethionine Decarboxylase | S-Adenosyl-L-methionine + H+ -> S-Adenosylmethioninamine + CO2 | cytosol | 4.1.1.50 | SEEDSL_RS46775 | -
ALPHNH: allophanate hydrolase | Allophanate + H2O + 3 H+ -> 2 CO2 + 2 Ammonium | cytosol | 3.5.1.54 | SEEDSL_RS28765 and SEEDSL_RS28770 | -
AMID: amidase | 4-Guanidinobutanamide + H2O -> 4-Guanidinobutanoate + Ammonium | cytosol | 3.5.1.4 | SEEDSL_RS39050 | -
AMID2: amidase | H2O + 2-Phenylacetamide -> Ammonium + phenylacetate | cytosol | 3.5.1.4 | SEEDSL_RS39050 | -
AMID4: amidase | Acetamide + H2O -> Acetate + Ammonium | cytosol | 3.5.1.4 | SEEDSL_RS39050 | -
AMID5: amidase | Acrylamide + H2O -> acrylate + Ammonium | cytosol | 3.5.1.4 | SEEDSL_RS39050 | -
ARGDA: Arginine deiminase | L-arginine + H2O -> L-citrulline + Ammonium | cytosol | 3.5.3.6 | (SEEDSL_RS26615 or WP_000410844.1) or (SEEDSL_RS26615 or WP_000410844.1) | -
ARGDC: arginine decarboxylase | L-arginine + H+ -> agmatinium(2+) + CO2 | cytosol | 4.1.1.19 | SEEDSL_RS27350 or SEEDSL_RS41420 or (WP_000978691.1 or WP_001278578.1) | -
AGMT: agmatinase | agmatinium(2+) + H2O -> Putrescine + Urea | cytosol | 3.5.3.11 | SEEDSL_RS41465 or WP_000105553.1 | -
PSCNABT: Spermidine:putrescine 4-aminobutyltransferase | Putrescine + Spermidine <-> trimethylenediaminium + Homospermidine | cytosol | - | SEEDSL_RS45520 or SEEDSL_RS30245 or WP_000197216.1 | -
PTRCABT: Putrescine:putrescine 4-aminobutyltransferase (ammonia-forming) | 2 Putrescine <-> Homospermidine + Ammonium | cytosol | - | WP_000197216.1 or SEEDSL_RS45520 or SEEDSL_RS30245 | -
PTRCTA: Putrescine Transaminase | 2-Oxoglutarate + Putrescine -> 4-Aminobutanal + L-glutamate | cytosol | 2.6.1.29 | WP_000581213.1 or SEEDSL_RS36445 | -
ARGR: Arginine racemase | L-arginine <-> D-arginine | cytosol | - | SEEDSL_RS33515 or SEEDSL_RS44765 | -
AST: Arginine succinyltransferase | L-arginine + Succinyl-CoA -> CoA + H+ + N2-Succinyl-L-arginine | cytosol | 2.3.1.109 | WP_001263889.1 or SEEDSL_RS35205 | -
SADH: Succinylarginine dihydrolase | 2 H2O + 2 H+ + N2-Succinyl-L-arginine -> CO2 + 2 Ammonium + N2-Succinyl-L-ornithine | cytosol | 2.6.1.69 | (WP_000123932.1 or SEEDSL_RS35195) or (SEEDSL_RS26615 or WP_000410844.1) | -
SOTA: Succinylornithine transaminase | 2-Oxoglutarate + N2-Succinyl-L-ornithine -> L-glutamate + N2-Succinyl-L-glutamate 5-semialdehyde | cytosol | 2.6.1.81 | SEEDSL_RS35210 | -
SGSAD: Succinylglutamic semialdehyde dehydrogenase | H2O + NAD+ + N2-Succinyl-L-glutamate 5-semialdehyde -> 2 H+ + NADH + N2-Succinyl-L-glutamate | cytosol | 1.2.1.71 | SEEDSL_RS35200 | -
SGDS: Succinylglutamate desuccinylase | H2O + N2-Succinyl-L-glutamate -> L-glutamate + Succinate | cytosol | 3.5.1.96 | (SEEDSL_RS35190 or WP_000368464.1) or (SEEDSL_RS35190 or WP_000368464.1) | -
CBMKr: Carbamate kinase | ATP + CO2 + Ammonium <-> ADP + Carbamoyl phosphate + 2 H+ | cytosol | 2.7.2.2 | SEEDSL_RS40130 or WP_000855334.1 or WP_000428750.1 or SEEDSL_RS26620 | -
ACOCT: N-acetylornithine carbamoyltransferase | N(2)-acetyl-L-ornithine + Carbamoyl phosphate -> N-Acetyl-L-citrulline + phosphate | cytosol | 2.1.3.9 | WP_000098644.1 or SEEDSL_RS44320 or WP_000593035.1 or WP_000087326.1 or SEEDSL_RS41475 | -
CRTNIH: Creatinine iminohydrolase | creatinine + H2O + H+ <-> N-Methylhydantoin + Ammonium | cytosol | - | WP_001675619.1 or SEEDSL_RS37500 | -
DAMNO: Diamine oxidase | 1,5-Diaminopentane + H2O + O2 -> 5-Aminopentanal + Hydrogen peroxide + Ammonium | cytosol | - | WP_001094307.1 | -
EHGLAT: L-Erythro-4-Hydroxyglutamate:2-Oxoglutarate Aminotransferase | 2-Oxoglutarate + erythro-4-hydroxy-L-glutamate(1-) -> 4-hydroxy-2-oxoglutarate(2-) + L-glutamate | cytosol | 2.6.1.1 | SEEDSL_RS30210 or WP_000462653.1 or SEEDSL_RS32975 | -
DDPGA: 2-dehydro-3-deoxy-phosphogluconate aldolase | 4-hydroxy-2-oxoglutarate(2-) <-> glyoxylate + Pyruvate | cytosol | 4.1.2.14 | (SEEDSL_RS48265 and (SEEDSL_RS38115 or SEEDSL_RS26710 or SEEDSL_RS48265)) or (SEEDSL_RS38115 or SEEDSL_RS26710 or SEEDSL_RS48265) | -
GGGABADr: gamma-glutamyl-gamma aminobutyric acid dehydrogenase | gamma-glutamyl-gamma-butyraldehyde + H2O + NADP+ <-> gamma-glutamyl-gamma aminobutyric acid + 2 H+ + NADPH | cytosol | 1.2.1.- | WP_001289141.1 or WP_000799940.1 or SEEDSL_RS45940 | -
GGGABARr: Gamma-glutamyl-gamma aminobutyric acid dehydrogenase, NAD | gamma-glutamyl-gamma-butyraldehyde + H2O + NAD+ <-> gamma-glutamyl-gamma aminobutyric acid + 2 H+ + NADH | cytosol | 1.2.1.- | SEEDSL_RS45940 or WP_001289141.1 or WP_000799940.1 | -
MBPAOMT: S-Adenosyl-L-methionine:[myelin-basic-protein]-arginine N-omega methyltransferase | S-Adenosyl-L-methionine + [Myeline basic protein] L-arginine <-> S-Adenosyl-L-homocysteine + H+ + [Myeline basic protein] N(omega)-methyl-L-arginine | cytosol | - | WP_000095957.1 | -
MPH: N-Methylputrescine Hydrolase | H2O + N-methylputrescinium(2+) + O2 -> 4-Methylaminobutanal + Hydrogen peroxide + Ammonium | cytosol | - | WP_001094307.1 | -
MTAN: methylthioadenosine nucleosidase | 5-Methylthioadenosine + H2O -> 5-Methylthio-D-ribose + Adenine | cytosol | 3.2.2.16 | SEEDSL_RS46565 and SEEDSL_RS46565 | -
P5CRyr: L-ProlineNADP+ 5-oxidoreductase | NADP+ + L-proline <-> 1-Pyrroline-5-carboxylate + 2 H+ + NADPH | cytosol | 1.5.1.2 | SEEDSL_RS39430 or WP_000412188.1 | -
PRO1x: L-ProlineNAD+ 5-Oxidoreductase | NAD+ + L-proline -> 1-Pyrroline-5-carboxylate + 2 H+ + NADH | cytosol | 1.5.1.2, 1.5.99.8 | WP_000412188.1 or SEEDSL_RS39430 | -
PROD2: Proline Dehydrogenase | FAD + L-proline -> 1-Pyrroline-5-carboxylate + FADH2 + H+ | cytosol | 1.5.-.-, 1.5.99.8 | SEEDSL_RS47485 | -
PROD3: Proline dehydrogenase (trans-4-Hydroxy-L-proline) | trans-4-hydroxy-L-proline + FAD <-> L-1-Pyrroline-3-hydroxy-5-carboxylate + FADH2 + H+ | cytosol | 1.5.99.8 | SEEDSL_RS47485 | -
GSPMDA: Glutathionylspermidine amidase | Glutathionylspermidine + H2O -> Reduced glutathione + Spermidine | cytosol | 3.5.1.78 | SEEDSL_RS41165 | -
GSPMDS: Glutathionylspermidine synthetase | ATP + Reduced glutathione + Spermidine -> ADP + Glutathionylspermidine + H+ + phosphate | cytosol | 6.3.1.8 | SEEDSL_RS41165 or WP_000442833.1 | -
SPMDAT1: Spermidine acetyltransferase | Acetyl-CoA + Spermidine -> N(1)-acetylspermidinium(2+) + CoA + H+ | cytosol | 2.3.1.57 | WP_000199997.1 or SEEDSL_RS34250 | -
SPMDAT2: Spermidine acetyltransferase (N8) | Acetyl-CoA + Spermidine -> CoA + H+ + N(8)-acetylspermidinium(2+) | cytosol | 2.3.1.57, 2.6.1.29 | WP_000199997.1 or SEEDSL_RS34250 | -

Genes: SEEDSL_RS39580, SEEDSL_RS31485, WP_001180689.1, SEEDSL_RS30125, WP_001068659.1, WP_000098644.1, SEEDSL_RS44320, WP_000593035.1, WP_000087326.1, SEEDSL_RS41475, 687915.3.995_7.peg, SEEDSL_RS46775, SEEDSL_RS41465, WP_000105553.1, SEEDSL_RS28765, SEEDSL_RS28770, SEEDSL_RS39050, WP_000130175.1, SEEDSL_RS30185, SEEDSL_RS25955, SEEDSL_RS44325, SEEDSL_RS26615, WP_000410844.1, SEEDSL_RS27350, SEEDSL_RS41420, WP_000978691.1, WP_001278578.1, SEEDSL_RS33515, SEEDSL_RS44765, WP_001263889.1, SEEDSL_RS35205, SEEDSL_RS40130, WP_000855334.1, WP_000428750.1, SEEDSL_RS26620, WP_001675619.1, SEEDSL_RS37500, WP_001094307.1, SEEDSL_RS48265, SEEDSL_RS38115, SEEDSL_RS26710, SEEDSL_RS30210, WP_000462653.1, SEEDSL_RS32975, 687915.3.2989.peg, WP_001289141.1, WP_000799940.1, SEEDSL_RS45940, 687915.3.2988.peg, SEEDSL_RS41165, WP_000442833.1, WP_000095957.1, SEEDSL_RS46565, 687915.3.996.peg, SEEDSL_RS39430, WP_000412188.1, SEEDSL_RS47485, SEEDSL_RS45520, SEEDSL_RS30245, WP_000197216.1, WP_000581213.1, SEEDSL_RS36445, WP_000123932.1, SEEDSL_RS35195, SEEDSL_RS35190, WP_000368464.1, SEEDSL_RS35200, SEEDSL_RS35210, WP_000199997.1, SEEDSL_RS34250